One subsystem of 1950683.0 (lanl/friendlyNets), a genome-scale metabolic model of Bacteroidales bacterium UBA6360: 11 reactions and 18 genes.
The model file names no subsystems; reactions are grouped by the subsystem or pathway that their identifiers have in BiGG, VMH, KEGG or MetaCyc, so a group may be only a fragment of its pathway.

1. acetyl-CoA:3-methyl-2-oxobutanoate C-acetyltransferase (thioester-hydrolysing, carboxymethyl-forming), EC 2.3.3.13, 4.1.3.12
   H2O + Acetyl-CoA + 3-Methyl-2-oxobutanoate => 2-Isopropylmalate + CoA + H+  (cytosol)
   Genes: MDA3821383.1

2. 2-Isopropylmalate hydro-lyase, EC 4.2.1.33
   2-Isopropylmalate <=> H2O + 2-Isopropylmaleate  (cytosol)
   Genes: MDA3822714.1 or MDA3823048.1 or ((MDA3822714.1 or MDA3823048.1) and (MDA3823047.1 or MDA3822713.1 or MDA3824228.1 or MDA3824230.1)) or MDA3823047.1 or MDA3822713.1 or MDA3824228.1 or MDA3824230.1

3. 3-Isopropylmalate hydro-lyase, EC 4.2.1.33
   3-Isopropylmalate <=> 2-Isopropylmaleate + H2O  (cytosol)
   Genes: MDA3822714.1 or MDA3823048.1 or ((MDA3822714.1 or MDA3823048.1) and (MDA3823047.1 or MDA3822713.1 or MDA3824228.1 or MDA3824230.1)) or MDA3823047.1 or MDA3822713.1 or MDA3824228.1 or MDA3824230.1

4. (R)-2,3-Dihydroxy-3-methylpentanoate:NADP+ oxidoreductase (isomerizing), EC 1.1.1.86
   2,3-Dihydroxy-3-methylvalerate + NADP <=> (R)-3-Hydroxy-3-methyl-2-oxopentanoate + NADPH + H+  (cytosol)
   Genes: MDA3824013.1

5. 3-Isopropylmalate:NAD+ oxidoreductase, EC 1.1.1.85
   NAD + 3-Isopropylmalate <=> 2-isopropyl-3-oxosuccinate + NADH + H+  (cytosol)
   Genes: MDA3822196.1 or MDA3822716.1 or MDA3821971.1

6. 2-Oxo-4-methyl-3-carboxypentanoate decarboxylation
   H+ + 2-isopropyl-3-oxosuccinate => CO2 + 4MOP  (cytosol)

7. (R)-2,3-Dihydroxy-3-methylpentanoate hydro-lyase, EC 4.2.1.9
   2,3-Dihydroxy-3-methylvalerate => H2O + 3MOP  (cytosol)
   Genes: MDA3821355.1 or MDA3821848.1

8. (2R,3S)-3-methylmalate:NAD+ oxidoreductase, EC 1.1.1.85
   NADH + CO2 + 2-Oxobutyrate <=> D-erythro-3-Methylmalate + NAD  (cytosol)
   Genes: MDA3822196.1 or MDA3822716.1 or MDA3821971.1

9. (R)-2,3-Dihydroxy-3-methylbutanoate:NADP+ oxidoreductase (isomerizing), EC 1.1.1.86
   NADP + 2,3-Dihydroxy-isovalerate <=> 2-Oxo-3-hydroxyisovalerate + NADPH + H+  (cytosol)
   Genes: MDA3824013.1

10. rxn05109, EC 2.3.1.182
   H2O + Pyruvate + Acetyl-CoA => D-Citramalate + CoA + H+  (cytosol)
   Genes: MDA3822715.1

11. pyruvate:2-oxobutanoate acetaldehydetransferase (decarboxylating), EC 2.2.1.6
   Pyruvate + H+ + 2-Oxobutyrate => 2-Aceto-2-hydroxybutanoate + CO2  (cytosol)
   Genes: MDA3824012.1 or MDA3821356.1 or MDA3821849.1 or MDA3824011.1

Subsystem: Valine, leucine and isoleucine biosynthesis